One subsystem of 1496.3130.PATRIC.KEGGprot.bhi (csbl/cdifficile_diet_interactions), a genome-scale metabolic model of an organism or community that the file does not name: 3 reactions and 6 genes.
The model file names no subsystems; reactions are grouped by the subsystem or pathway that their identifiers have in BiGG, VMH, KEGG or MetaCyc, so a group may be only a fragment of its pathway.
Identifiers like cth:Cthe_2697 are KEGG genes, often of other species, which seem to stand in for this genome's matching genes.

reaction | equation | compartment | EC | gene rule | PMID
ALAR | L-Alanine ⇌ D-Alanine | cytosol | 5.1.1.1 | cth:Cthe_2697 or cdf:CD630_34630 | -
D-Alanine:poly(ribitol phosphate) ligase (AMP-forming) | D-Alanine + (Ribitol phosphate)n + ATP ⇌ O-D-Alanyl-poly(ribitol phosphate) + AMP + PPi + H+ | cytosol | 6.1.1.13 | cdc:CD196_2695 or cdf:CD630_28530 | -
ALAALAr | ATP + 2 D-Alanine → ADP + Phosphate + H+ + Ala-Ala | cytosol | 6.3.2.4 | cdf:CD630_14080 or mmn:midi_01206 | -

Subsystem: D-Alanine metabolism